lipoic acid metabolism in an organism or community that the file does not name
Subsystem of new_model_v2 (LewisLabUCSD/celegans_reconciliation), a genome-scale metabolic model of an organism or community that the file does not name. It holds 4 reactions and 2 genes.

1. Lipoyl(octanoyl) transferase, EC 2.3.1.181
   octanoyl-[acp] + non-lipoylated protein-lipoyl domain → holo-[acp] + octanoylated protein lipoyl-domain  (cytosol)

2. RXN0_949_c, EC 2.8.1.8
   2 sulfide(2-) + 2 S-Adenosyl-L-methionine + octanoylated protein lipoyl-domain → 2 L-methionine + 2 5-deoxyadenosine + lipoylated protein lipoyl-domain  (cytosol)
   Genes: M01F1.3
   Note: proteins: M01F1.3

3. lipoate—protein ligase, EC 2.7.7.63
   H+ + ATP + (R)-lipoate → lipoyl-adenylate + Diphosphate  (cytosol)

4. lipoate—protein ligase, EC 2.7.7.63
   lipoyl-adenylate + non-lipoylated protein-lipoyl domain → AMP + lipoylated protein lipoyl-domain  (cytosol)
   Genes: C45G3.5
   Note: proteins: C45G3.3

Genes: C45G3.5, M01F1.3